One subsystem of Model Exported from COBRA Toolbox (emilpaulitz/PCM), a genome-scale metabolic model of Arabidopsis thaliana: 5 reactions and 9 genes.

- H2O, water [cytosol] + [GP0101] PC(16:0/18:2(9Z,12Z)) [outerChloroplastEnvelopeMembrane] -> Choline [cytosol] + H+, proton [cytosol] + [GP1001] PA(16:0/18:2(9Z,12Z)), eukaryotic [outerChloroplastEnvelopeMembrane]. phospholipase D (EC 3.1.4.4), encoded by Lj0g3v0116389.1.
- H2O, water [cytosol] + [GP0101] PC(18:1(9Z)_18:2(9Z,12Z)) [outerChloroplastEnvelopeMembrane] -> Choline [cytosol] + H+, proton [cytosol] + [GP1001] PA(18:1(9Z)_18:2(9Z,12Z)) [outerChloroplastEnvelopeMembrane]. phospholipase D (EC 3.1.4.4), encoded by Lj0g3v0116389.1.
- H2O, water [cytosol] + [GP0101] PC(18:2(9Z,12Z)/18:2(9Z,12Z)) [outerChloroplastEnvelopeMembrane] -> Choline [cytosol] + H+, proton [cytosol] + [GP1001] PA(18:2(9Z,12Z)/18:2(9Z,12Z)) [outerChloroplastEnvelopeMembrane]. phospholipase D (EC 3.1.4.4), encoded by Lj0g3v0116389.1.
- NADH + H+, proton + Dihydroxyacetone phosphate -> NAD+ + sn-Glycerol 3-phosphate in the chloroplast. sn-Glycerol-3-phosphate:NAD+ 2-oxidoreductase (EC 1.1.1.8), encoded by Lj0g3v0274139.1 or Lj0g3v0274139.2 or Lj0g3v0339029.1.
- NADP+ + sn-Glycerol 3-phosphate -> NADPH + H+, proton + Dihydroxyacetone phosphate in the chloroplast. sn-glycerol-3-phosphate:NADP+ 2-oxidoreductase (EC 1.1.1.94), encoded by GRMZM2G063258_T02.CDS or GRMZM2G063258_T03.CDS or GRMZM2G063258_T05.CDS or GRMZM2G063258_T04.CDS or GRMZM2G063258_T01.CDS. Evidence and GPR from Uniprot or BRENDA

Subsystem: glycerophospholipid metabolism